Metabolic pathways - Rhodothermus marinus DSM 4252 (part 4 of 7)
KEGG pathway rmr01100
Organism: Rhodothermus marinus DSM 4252 (Prokaryotes > Bacteria > Rhodothermota > Rhodothermus)
Derived from the reference map by orthology, which does not show that the pathway is active here.

Pimeloyl-ACP biosynthesis, BioC-BioH pathway, malonyl-ACP => pimeloyl-ACP (module M00572, partly present)
Step 10: Pimeloyl-[acyl-carrier protein] methyl ester <=> Pimeloyl-[acyl-carrier protein]. Reaction R09725. No gene is listed for this step.

Denitrification, nitrate => nitrogen (module M00529, partly present)
Step 1: Nitrate <=> Nitrite. Reaction R00798 (Rmar_0413), as in step 1 of module M00531.
- Alternative to step 1: Nitrate <=> Nitrite. 2 Ferrocytochrome + Nitrate <=> 2 Ferricytochrome + Nitrite + H2O (R03071, EC 1.9.6.1). Catalysed by nitrate reductase (cytochrome): Rmar_0413.
Step 2: Nitrite <=> Nitric oxide. Nitric oxide + H2O + Ferricytochrome c <=> Nitrite + Ferrocytochrome c + H+ (R00783, EC 1.7.2.1). Catalysed by nitrite reductase (NO-forming): Rmar_1208; nitrite reductase (NO-forming) / hydroxylamine reductase: Rmar_0652. Alternatively: Nitric oxide + H2O + Oxidized azurin <=> Nitrite + Reduced azurin + H+ (R00785, EC 1.7.2.1). Catalysed by nitrite reductase (NO-forming): Rmar_1208; nitrite reductase (NO-forming) / hydroxylamine reductase: Rmar_0652.
Step 3: Nitric oxide <=> Nitrous oxide. Reaction R00294. No gene is listed for this step.
Step 4: Nitrous oxide <=> Nitrogen. Nitrogen + 2 Ferricytochrome c + H2O <=> Nitrous oxide + 2 Ferrocytochrome c + 2 H+ (R02804, EC 1.7.2.4). Catalysed by nitrous-oxide reductase: Rmar_2012.

Ornithine-ammonia cycle (module M00978, partly present)
Step 1: Ammonia <=> L-Glutamine. ATP + L-Glutamate + Ammonia <=> ADP + Orthophosphate + L-Glutamine (R00253, EC 6.3.1.2). Catalysed by glutamine synthetase: Rmar_1443, Rmar_2149.
Step 2: L-Glutamine <=> Carbamoyl phosphate. Reaction R00575 (Rmar_2001, Rmar_2002), as in step 1 of module M00051.
Step 3: Carbamoyl phosphate <=> L-Citrulline. Reaction R01398. No gene is listed for this step.
Step 4: L-Citrulline <=> N-(L-Arginino)succinate. Reaction R01954 (Rmar_0950), as in step 7 of module M00845.
Step 5: N-(L-Arginino)succinate <=> L-Arginine. Reaction R01086 (Rmar_1625), as in step 8 of module M00845.
Step 6: L-Arginine <=> CO2 + Ammonia. L-Arginine + 2 H2O <=> L-Ornithine + CO2 + 2 Ammonia (R13308, EC 3.5.3.27). Catalysed by arginine dihydrolase: Rmar_1802.

Glucuronate degradation, glucuronate => pyruvate + glyceraldehyde-3P (module M00061, partly present)
Step 1: D-Glucuronate <=> D-Fructuronate (R01482, EC 5.3.1.12). Catalysed by glucuronate isomerase: Rmar_2303.
Step 2: D-Fructuronate <=> D-Mannonate. Reaction R02454. No gene is listed for this step.
Step 3: D-Mannonate <=> 2-Dehydro-3-deoxy-D-gluconate. D-Mannonate <=> 2-Dehydro-3-deoxy-D-gluconate + H2O (R05606, EC 4.2.1.8). Catalysed by mannonate dehydratase: Rmar_2277.
Step 4: 2-Dehydro-3-deoxy-D-gluconate <=> 2-Dehydro-3-deoxy-6-phospho-D-gluconate. ATP + 2-Dehydro-3-deoxy-D-gluconate <=> ADP + 2-Dehydro-3-deoxy-6-phospho-D-gluconate (R01541, EC 2.7.1.45). Catalysed by 2-dehydro-3-deoxygluconokinase: Rmar_1160, Rmar_2275.
Step 5: 2-Dehydro-3-deoxy-6-phospho-D-gluconate <=> Pyruvate + D-Glyceraldehyde 3-phosphate. 2-Dehydro-3-deoxy-6-phospho-D-gluconate <=> D-Glyceraldehyde 3-phosphate + Pyruvate (R05605, EC 4.1.2.14). Catalysed by 2-dehydro-3-deoxyphosphogluconate aldolase / (4S)-4-hydroxy-2-oxoglutarate aldolase: Rmar_1159, Rmar_2276.

Pantothenate biosynthesis, valine/L-aspartate => pantothenate (module M00119, partly present)
Step 1: L-Valine <=> 3-Methyl-2-oxobutanoic acid. Reaction R01214 (Rmar_2679), as in step 5 of module M00019.
Step 2: 3-Methyl-2-oxobutanoic acid <=> 2-Dehydropantoate. 5,10-Methylenetetrahydrofolate + 3-Methyl-2-oxobutanoic acid + H2O <=> Tetrahydrofolate + 2-Dehydropantoate (R01226, EC 2.1.2.11). Catalysed by 3-methyl-2-oxobutanoate hydroxymethyltransferase: Rmar_1956.
Step 3: 2-Dehydropantoate <=> (R)-Pantoate. Reaction R02472. No gene is listed for this step.
Step 4: New starting compound: L-Aspartate <=> beta-Alanine. L-Aspartate <=> beta-Alanine + CO2 (R00489, EC 4.1.1.11). Catalysed by aspartate 1-decarboxylase: Rmar_0750.
Step 5: (R)-Pantoate + beta-Alanine <=> Pantothenate. ATP + (R)-Pantoate + beta-Alanine <=> AMP + Diphosphate + Pantothenate (R02473, EC 6.3.2.1). Catalysed by pantoate--beta-alanine ligase: Rmar_0749.

Pyridoxal phosphate biosynthesis, erythrose-4P => pyridoxal-P (module M00124, partly present)
Step 1: D-Erythrose 4-phosphate <=> 4-Phospho-D-erythronate. Reaction R01825. No gene is listed for this step.
Step 2: 4-Phospho-D-erythronate <=> 2-Oxo-3-hydroxy-4-phosphobutanoate. 4-Phospho-D-erythronate + NAD+ <=> 2-Oxo-3-hydroxy-4-phosphobutanoate + NADH + H+ (R04210, EC 1.1.1.290). Catalysed by erythronate-4-phosphate dehydrogenase: Rmar_0250.
Step 3: 2-Oxo-3-hydroxy-4-phosphobutanoate <=> O-Phospho-4-hydroxy-L-threonine. O-Phospho-4-hydroxy-L-threonine + 2-Oxoglutarate <=> 2-Oxo-3-hydroxy-4-phosphobutanoate + L-Glutamate (R05085, EC 2.6.1.52). Catalysed by phosphoserine aminotransferase: Rmar_2173.
Step 4: O-Phospho-4-hydroxy-L-threonine <=> 2-Amino-3-oxo-4-phosphonooxybutyrate. Reaction R05681. No gene is listed for this step.
Step 5: 2-Amino-3-oxo-4-phosphonooxybutyrate <=> 3-Amino-2-oxopropyl phosphate. Reaction R07406. No gene is listed for this step.
Step 6: 3-Amino-2-oxopropyl phosphate <=> Pyridoxine phosphate. 3-Amino-2-oxopropyl phosphate + 1-Deoxy-D-xylulose 5-phosphate <=> Pyridoxine phosphate + Orthophosphate + 2 H2O (R05838, EC 2.6.99.2). Catalysed by pyridoxine 5-phosphate synthase: Rmar_0252.
Step 7: Pyridoxine phosphate <=> Pyridoxal phosphate. Pyridoxine phosphate + Oxygen <=> Hydrogen peroxide + Pyridoxal phosphate (R00278, EC 1.4.3.5). Catalysed by pyridoxamine 5'-phosphate oxidase: Rmar_0186.

Adenine ribonucleotide degradation, AMP => Urate (module M00958, partly present)
Step 1: AMP <=> IMP. Reaction R00181. No gene is listed for this step.
Step 2: IMP <=> Inosine. IMP + H2O <=> Inosine + Orthophosphate (R01126, EC 3.1.3.5). Catalysed by 5'/3'-nucleotidase: Rmar_1955.
Step 3: From the substrate of step 1: AMP <=> Adenosine. AMP + H2O <=> Adenosine + Orthophosphate (R00183, EC 3.1.3.5). Catalysed by 5'/3'-nucleotidase: Rmar_1955.
Step 4: Adenosine <=> Inosine. Adenosine + H2O <=> Inosine + Ammonia (R01560, EC 3.5.4.4). Catalysed by adenosine deaminase: Rmar_2501; purine-nucleoside/S-methyl-5'-thioadenosine phosphorylase / adenosine deaminase: Rmar_0152.
Step 5: Inosine <=> Hypoxanthine. Inosine + Orthophosphate <=> Hypoxanthine + alpha-D-Ribose 1-phosphate (R01863, EC 2.4.2.1). Catalysed by purine-nucleoside phosphorylase: Rmar_0664, Rmar_2166; purine-nucleoside/S-methyl-5'-thioadenosine phosphorylase / adenosine deaminase: Rmar_0152.
Step 6: Hypoxanthine <=> Xanthine. Reaction R01768 or R01769. No gene is listed for this step.
Step 7: Xanthine <=> Urate. Reaction R02103 or R02107. No gene is listed for this step.

UDP-MurNAc biosynthesis, Fru-6P => UDP-MurNAc (module M00995, partly present)
Step 1: D-Fructose 6-phosphate <=> D-Glucosamine 6-phosphate. L-Glutamine + D-Fructose 6-phosphate <=> L-Glutamate + D-Glucosamine 6-phosphate (R00768, EC 2.6.1.16). Catalysed by glutamine---fructose-6-phosphate transaminase (isomerizing): Rmar_0598.
Step 2: D-Glucosamine 6-phosphate <=> alpha-D-Glucosamine 1-phosphate. Reaction R02060. No gene is listed for this step.
Step 3: alpha-D-Glucosamine 1-phosphate <=> N-Acetyl-alpha-D-glucosamine 1-phosphate. Reaction R05332. No gene is listed for this step.
Step 4: N-Acetyl-alpha-D-glucosamine 1-phosphate <=> UDP-N-acetyl-alpha-D-glucosamine. Reaction R00416. No gene is listed for this step.
Step 5: UDP-N-acetyl-alpha-D-glucosamine <=> UDP-N-acetyl-3-(1-carboxyvinyl)-D-glucosamine. Phosphoenolpyruvate + UDP-N-acetyl-alpha-D-glucosamine <=> UDP-N-acetyl-3-(1-carboxyvinyl)-D-glucosamine + Orthophosphate (R00660, EC 2.5.1.7). Catalysed by UDP-N-acetylglucosamine 1-carboxyvinyltransferase: Rmar_1214.
Step 6: UDP-N-acetyl-3-(1-carboxyvinyl)-D-glucosamine <=> UDP-N-acetylmuramate. UDP-N-acetylmuramate + NAD+ <=> UDP-N-acetyl-3-(1-carboxyvinyl)-D-glucosamine + NADH + H+ (R03191, EC 1.3.1.98). Catalysed by UDP-N-acetylmuramate dehydrogenase: Rmar_2509. Alternatively: UDP-N-acetylmuramate + NADP+ <=> UDP-N-acetyl-3-(1-carboxyvinyl)-D-glucosamine + NADPH + H+ (R03192, EC 1.3.1.98). Catalysed by UDP-N-acetylmuramate dehydrogenase: Rmar_2509.

Coenzyme M biosynthesis (module M00358, partly present)
Step 1: Phosphoenolpyruvate <=> (2R)-O-Phospho-3-sulfolactate. (2R)-O-Phospho-3-sulfolactate <=> Sulfite + Phosphoenolpyruvate (R07476, EC 4.4.1.19). Catalysed by phosphosulfolactate synthase: Rmar_0022.
Step 2: (2R)-O-Phospho-3-sulfolactate <=> (2R)-3-Sulfolactate. (2R)-O-Phospho-3-sulfolactate + H2O <=> (2R)-3-Sulfolactate + Orthophosphate (R05789, EC 3.1.3.71). Catalysed by 2-phosphosulfolactate phosphatase: Rmar_1805.
Step 3: (2R)-3-Sulfolactate <=> 3-Sulfopyruvate. (2R)-3-Sulfolactate + NAD+ <=> 3-Sulfopyruvate + NADH + H+ (R07136, EC 1.1.1.37). Catalysed by malate dehydrogenase: Rmar_0912.
Step 4: 3-Sulfopyruvate <=> Sulfoacetaldehyde. Reaction R05774. No gene is listed for this step.
Step 5: Sulfoacetaldehyde <=> Coenzyme M. Reaction R09153. No gene is listed for this step.

C10-C20 isoprenoid biosynthesis, bacteria (module M00364, partly present)
Step 1: Dimethylallyl diphosphate + Isopentenyl diphosphate <=> Geranyl diphosphate. Dimethylallyl diphosphate + Isopentenyl diphosphate <=> Diphosphate + Geranyl diphosphate (R01658, EC 2.5.1.1). Catalysed by geranylgeranyl diphosphate synthase, type II: Rmar_1235.
Step 2: Geranyl diphosphate + Isopentenyl diphosphate <=> trans,trans-Farnesyl diphosphate. Geranyl diphosphate + Isopentenyl diphosphate <=> Diphosphate + trans,trans-Farnesyl diphosphate (R02003, EC 2.5.1.10). Catalysed by geranylgeranyl diphosphate synthase, type II: Rmar_1235.
Step 3: trans,trans-Farnesyl diphosphate + Isopentenyl diphosphate <=> Geranylgeranyl diphosphate. trans,trans-Farnesyl diphosphate + Isopentenyl diphosphate <=> Diphosphate + Geranylgeranyl diphosphate (R02061, EC 2.5.1.29). Catalysed by geranylgeranyl diphosphate synthase, type II: Rmar_1235.

Polyamine biosynthesis, arginine => agmatine => putrescine => spermidine (module M00133, partly present)
Step 1: L-Arginine <=> Agmatine. L-Arginine <=> Agmatine + CO2 (R00566, EC 4.1.1.19). Catalysed by arginine decarboxylase: Rmar_1413.
Step 2: Agmatine <=> Putrescine. Reaction R01157. No gene is listed for this step.
Step 3: New starting compound: S-Adenosyl-L-methionine <=> S-Adenosylmethioninamine. S-Adenosyl-L-methionine + H+ <=> S-Adenosylmethioninamine + CO2 (R00178, EC 4.1.1.50). Catalysed by S-adenosylmethionine decarboxylase: Rmar_2354.
Step 4: S-Adenosylmethioninamine + Putrescine <=> Spermidine. S-Adenosylmethioninamine + Putrescine <=> 5'-Methylthioadenosine + Spermidine (R01920, EC 2.5.1.16). Catalysed by spermidine synthase: Rmar_2169, Rmar_2353.

C1-unit interconversion, prokaryotes (module M00140, partly present)
Step 1: Tetrahydrofolate <=> 5,10-Methylenetetrahydrofolate. Reaction R00945 (Rmar_0127), as in step 1 of module M00346.
Step 2: 5,10-Methylenetetrahydrofolate <=> 5,10-Methenyltetrahydrofolate. 5,10-Methylenetetrahydrofolate + NADP+ <=> 5,10-Methenyltetrahydrofolate + NADPH (R01220, EC 1.5.1.5). Catalysed by methylenetetrahydrofolate dehydrogenase (NADP+) / methenyltetrahydrofolate cyclohydrolase: Rmar_0952.
Step 3: 5,10-Methenyltetrahydrofolate <=> 10-Formyltetrahydrofolate. 5,10-Methenyltetrahydrofolate + H2O <=> 10-Formyltetrahydrofolate + H+ (R01655, EC 3.5.4.9). Catalysed by methylenetetrahydrofolate dehydrogenase (NADP+) / methenyltetrahydrofolate cyclohydrolase: Rmar_0952.
Step 4: 10-Formyltetrahydrofolate <=> Tetrahydrofolate. Reaction R00943. No gene is listed for this step.

Assimilatory sulfate reduction, sulfate => H2S (module M00176, partly present)
Step 1: Sulfate <=> Adenylyl sulfate. ATP + Sulfate <=> Diphosphate + Adenylyl sulfate (R00529, EC 2.7.7.4). Catalysed by sulfate adenylyltransferase: Rmar_1856.
Step 2: Adenylyl sulfate <=> 3'-Phosphoadenylyl sulfate. Reaction R00509. No gene is listed for this step.
Step 3: 3'-Phosphoadenylyl sulfate <=> Sulfite. Thioredoxin + 3'-Phosphoadenylyl sulfate <=> Thioredoxin disulfide + Sulfite + Adenosine 3',5'-bisphosphate (R02021, EC 1.8.4.8). Catalysed by phosphoadenosine phosphosulfate reductase: Rmar_2356.
Step 4: Sulfite <=> Hydrogen sulfide. Hydrogen sulfide + 6 Oxidized ferredoxin + 3 H2O <=> Sulfite + 6 Reduced ferredoxin + 6 H+ (R00859, EC 1.8.7.1). Catalysed by sulfite reductase (ferredoxin): Rmar_2355.

Isoleucine biosynthesis, pyruvate => 2-oxobutanoate (module M00535, partly present)
Step 1: Pyruvate <=> (R)-2-Methylmalate. Reaction R07399. No gene is listed for this step.
Step 2: (R)-2-Methylmalate <=> 2-Methylmaleate. (R)-2-Methylmalate <=> 2-Methylmaleate + H2O (R03896, EC 4.2.1.35). Catalysed by 3-isopropylmalate/(R)-2-methylmalate dehydratase large subunit: Rmar_0741; 3-isopropylmalate/(R)-2-methylmalate dehydratase small subunit: Rmar_0742.
Step 3: 2-Methylmaleate <=> D-erythro-3-Methylmalate. 2-Methylmaleate + H2O <=> D-erythro-3-Methylmalate (R03898, EC 4.2.1.35). Catalysed by 3-isopropylmalate/(R)-2-methylmalate dehydratase large subunit: Rmar_0741; 3-isopropylmalate/(R)-2-methylmalate dehydratase small subunit: Rmar_0742.
Step 4: D-erythro-3-Methylmalate <=> 2-Oxobutanoate. 2-Oxobutanoate + CO2 + NADH + H+ <=> D-erythro-3-Methylmalate + NAD+ (R00994, EC 1.1.1.85). Catalysed by 3-isopropylmalate dehydrogenase: Rmar_0739.

Hydroxyproline degradation, trans-4-hydroxy-L-proline => 2-oxoglutarate (module M00948, partly present)
Step 1: Hydroxyproline <=> cis-4-Hydroxy-D-proline (R03296, EC 5.1.1.8). Catalysed by 4-hydroxyproline epimerase: Rmar_0498.
Step 2: cis-4-Hydroxy-D-proline <=> 1-Pyrroline-4-hydroxy-2-carboxylate. Reaction R11428. No gene is listed for this step.
Step 3: 1-Pyrroline-4-hydroxy-2-carboxylate <=> 2,5-Dioxopentanoate. 1-Pyrroline-4-hydroxy-2-carboxylate + H2O <=> 2,5-Dioxopentanoate + Ammonia (R02280, EC 3.5.4.22). Catalysed by 1-pyrroline-4-hydroxy-2-carboxylate deaminase: Rmar_0494.
Step 4: 2,5-Dioxopentanoate <=> 2-Oxoglutarate. 2,5-Dioxopentanoate + NADP+ + H2O <=> 2-Oxoglutarate + NADPH + H+ (R00264, EC 1.2.1.3). Catalysed by aldehyde dehydrogenase (NAD+): Rmar_0821.

Proline metabolism (module M00972, partly present)
Step 1: L-Ornithine <=> L-Glutamate 5-semialdehyde. Reaction R00667. No gene is listed for this step.
Step 2: L-Glutamate 5-semialdehyde <=> (S)-1-Pyrroline-5-carboxylate. L-Glutamate 5-semialdehyde <=> (S)-1-Pyrroline-5-carboxylate + H2O (R03314). Non-enzymatic.
Step 3: (S)-1-Pyrroline-5-carboxylate <=> L-Proline. L-Proline + NAD+ <=> (S)-1-Pyrroline-5-carboxylate + NADH + H+ (R01248, EC 1.5.1.2). Catalysed by pyrroline-5-carboxylate reductase: Rmar_1570. Alternatively: L-Proline + NADP+ <=> (S)-1-Pyrroline-5-carboxylate + NADPH + H+ (R01251, EC 1.5.1.2). Catalysed by pyrroline-5-carboxylate reductase: Rmar_1570.
Step 4: L-Proline <=> (S)-1-Pyrroline-5-carboxylate. Reaction R01253 (Rmar_0183), as in step 1 of module M00970.

Guanine ribonucleotide degradation, GMP => Urate (module M00959, partly present)
Step 1: GMP <=> Guanosine. GMP + H2O <=> Guanosine + Orthophosphate (R01227, EC 3.1.3.5). Catalysed by 5'/3'-nucleotidase: Rmar_1955.
Step 2: Guanosine <=> Guanine. Guanosine + Orthophosphate <=> Guanine + alpha-D-Ribose 1-phosphate (R02147, EC 2.4.2.1). Catalysed by purine-nucleoside phosphorylase: Rmar_0664, Rmar_2166; purine-nucleoside/S-methyl-5'-thioadenosine phosphorylase / adenosine deaminase: Rmar_0152.
Step 3: Guanine <=> Xanthine. Guanine + H2O <=> Xanthine + Ammonia (R01676, EC 3.5.4.3). Catalysed by guanine deaminase: Rmar_2297.
Step 4: Xanthine <=> Urate. Reaction R02103 or R02107. No gene is listed for this step.

Thiamine salvage pathway, HMP/HET => TMP (module M00899, partly present)
Step 1: 5-(2-Hydroxyethyl)-4-methylthiazole <=> 4-Methyl-5-(2-phosphooxyethyl)thiazole. Reaction R04448. No gene is listed for this step.
Step 2: New starting compound: 4-Amino-5-hydroxymethyl-2-methylpyrimidine <=> 4-Amino-2-methyl-5-(phosphooxymethyl)pyrimidine. ATP + 4-Amino-5-hydroxymethyl-2-methylpyrimidine <=> ADP + 4-Amino-2-methyl-5-(phosphooxymethyl)pyrimidine (R03471, EC 2.7.1.49). Catalysed by hydroxymethylpyrimidine/phosphomethylpyrimidine kinase: Rmar_2095.
Step 3: 4-Amino-2-methyl-5-(phosphooxymethyl)pyrimidine <=> 4-Amino-5-hydroxymethyl-2-methylpyrimidine diphosphate. Reaction R04509 (Rmar_2095), as in step 7 of module M00895.
Step 4: 4-Amino-5-hydroxymethyl-2-methylpyrimidine diphosphate + 4-Methyl-5-(2-phosphooxyethyl)thiazole <=> Thiamin monophosphate. 4-Amino-5-hydroxymethyl-2-methylpyrimidine diphosphate + 4-Methyl-5-(2-phosphooxyethyl)thiazole <=> Diphosphate + Thiamin monophosphate (R03223, EC 2.5.1.3). Catalysed by thiamine-phosphate pyrophosphorylase: Rmar_1712, Rmar_2096.

Serine biosynthesis, glycerate-3P => serine (module M00020, partly present)
Step 1: 3-Phospho-D-glycerate <=> 3-Phosphonooxypyruvate. 3-Phospho-D-glycerate + NAD+ <=> 3-Phosphonooxypyruvate + NADH + H+ (R01513, EC 1.1.1.95). Catalysed by D-3-phosphoglycerate dehydrogenase / 2-oxoglutarate reductase: Rmar_1474, Rmar_2174.
Step 2: 3-Phosphonooxypyruvate <=> O-Phospho-L-serine. O-Phospho-L-serine + 2-Oxoglutarate <=> 3-Phosphonooxypyruvate + L-Glutamate (R04173, EC 2.6.1.52). Catalysed by phosphoserine aminotransferase: Rmar_2173.
Step 3: O-Phospho-L-serine <=> L-Serine. Reaction R00582. No gene is listed for this step.

Methionine degradation (module M00035, partly present)
Step 1: L-Methionine <=> S-Adenosyl-L-methionine. Orthophosphate + Diphosphate + S-Adenosyl-L-methionine <=> ATP + L-Methionine + H2O (R00177, EC 2.5.1.6). Catalysed by S-adenosylmethionine synthetase: Rmar_2688.
Step 2: S-Adenosyl-L-methionine <=> S-Adenosyl-L-homocysteine. Reaction R04858. No gene is listed for this step.
Step 3: S-Adenosyl-L-homocysteine <=> L-Homocysteine. S-Adenosyl-L-homocysteine + H2O <=> Adenosine + L-Homocysteine (R00192, EC 3.13.2.1). Catalysed by adenosylhomocysteinase: Rmar_2686.
Step 4: L-Serine + L-Homocysteine <=> L-Cystathionine. Reaction R01290. No gene is listed for this step.

Acylglycerol degradation (module M00098, partly present)
Step 1: Triacylglycerol <=> 1,2-Diacyl-sn-glycerol. Triacylglycerol + H2O <=> 1,2-Diacyl-sn-glycerol + Fatty acid (R02250, EC 3.1.1.3). Catalysed by triacylglycerol lipase: Rmar_1184.
Step 2: 1,2-Diacyl-sn-glycerol <=> 1-Acylglycerol. 1,2-Diacyl-sn-glycerol + H2O <=> 1-Acylglycerol + Fatty acid (R02687, EC 3.1.1.3). Catalysed by triacylglycerol lipase: Rmar_1184.
Step 3: 1-Acylglycerol <=> Glycerol. Reaction R01351. No gene is listed for this step.

Zeaxanthin biosynthesis, lycopene => beta-carotene => zeaxanthin (module M01045, partly present)
Step 1: Lycopene <=> gamma-Carotene (R05341, EC 5.5.1.19). Catalysed by lycopene beta-cyclase: Rmar_1608.
Step 2: gamma-Carotene <=> beta-Carotene (R03824, EC 5.5.1.19). Catalysed by lycopene beta-cyclase: Rmar_1608.
Step 3: beta-Carotene => beta-Cryptoxanthin. Reaction R07558. No gene is listed for this step.
Step 4: beta-Cryptoxanthin => Zeaxanthin. Reaction R07559. No gene is listed for this step.

Further reactions
- Acetoacetyl-[acp] <=> (3R)-3-Hydroxybutanoyl-[acyl-carrier protein]. (3R)-3-Hydroxybutanoyl-[acyl-carrier protein] + NADP+ <=> Acetoacetyl-[acp] + NADPH + H+ (R04533, EC 1.1.1.100). Catalysed by 3-oxoacyl-[acyl-carrier protein] reductase: Rmar_0816, Rmar_1167, Rmar_1603, Rmar_2136, Rmar_2450, Rmar_2612, Rmar_2801.
- But-2-enoyl-[acyl-carrier protein] <=> Butyryl-[acp]. Butyryl-[acp] + NAD+ <=> But-2-enoyl-[acyl-carrier protein] + NADH + H+ (R04429, EC 1.3.1.9). Catalysed by enoyl-[acyl-carrier protein] reductase I: Rmar_0386.
- But-2-enoyl-[acyl-carrier protein] <=> Butyryl-[acp]. Butyryl-[acp] + NADP+ <=> But-2-enoyl-[acyl-carrier protein] + NADPH + H+ (R04430, EC 1.3.1.10). Catalysed by enoyl-[acyl-carrier protein] reductase I: Rmar_0386.
- Butyryl-[acp] + Malonyl-[acyl-carrier protein] <=> 3-Oxohexanoyl-[acp]. Butyryl-[acp] + Malonyl-[acyl-carrier protein] <=> 3-Oxohexanoyl-[acp] + CO2 + Acyl-carrier protein (R04952, EC 2.3.1.179). Catalysed by 3-oxoacyl-[acyl-carrier-protein] synthase II: Rmar_2548, Rmar_2690.
- 3-Oxohexanoyl-[acp] <=> (3R)-3-Hydroxyhexanoyl-[acyl-carrier protein]. (3R)-3-Hydroxyhexanoyl-[acyl-carrier protein] + NADP+ <=> 3-Oxohexanoyl-[acp] + NADPH + H+ (R04953, EC 1.1.1.100). Catalysed by 3-oxoacyl-[acyl-carrier protein] reductase: Rmar_0816, Rmar_1167, Rmar_1603, Rmar_2136, Rmar_2450, Rmar_2612, Rmar_2801.
- trans-Hex-2-enoyl-[acp] <=> Hexanoyl-[acp]. Hexanoyl-[acp] + NAD+ <=> trans-Hex-2-enoyl-[acp] + NADH + H+ (R04955, EC 1.3.1.9). Catalysed by enoyl-[acyl-carrier protein] reductase I: Rmar_0386.
- trans-Hex-2-enoyl-[acp] <=> Hexanoyl-[acp]. Hexanoyl-[acp] + NADP+ <=> trans-Hex-2-enoyl-[acp] + NADPH + H+ (R04956, EC 1.3.1.10). Catalysed by enoyl-[acyl-carrier protein] reductase I: Rmar_0386.
- Hexanoyl-[acp] + Malonyl-[acyl-carrier protein] <=> 3-Oxooctanoyl-[acp]. Hexanoyl-[acp] + Malonyl-[acyl-carrier protein] <=> 3-Oxooctanoyl-[acp] + CO2 + Acyl-carrier protein (R04957, EC 2.3.1.179). Catalysed by 3-oxoacyl-[acyl-carrier-protein] synthase II: Rmar_2548, Rmar_2690.
- 3-Oxooctanoyl-[acp] <=> (3R)-3-Hydroxyoctanoyl-[acyl-carrier protein]. (3R)-3-Hydroxyoctanoyl-[acyl-carrier protein] + NADP+ <=> 3-Oxooctanoyl-[acp] + NADPH + H+ (R04536, EC 1.1.1.100). Catalysed by 3-oxoacyl-[acyl-carrier protein] reductase: Rmar_0816, Rmar_1167, Rmar_1603, Rmar_2136, Rmar_2450, Rmar_2612, Rmar_2801.
- trans-Oct-2-enoyl-[acp] <=> Octanoyl-[acp]. Octanoyl-[acp] + NAD+ <=> trans-Oct-2-enoyl-[acp] + NADH + H+ (R04958, EC 1.3.1.9). Catalysed by enoyl-[acyl-carrier protein] reductase I: Rmar_0386.
- trans-Oct-2-enoyl-[acp] <=> Octanoyl-[acp]. Octanoyl-[acp] + NADP+ <=> trans-Oct-2-enoyl-[acp] + NADPH + H+ (R04959, EC 1.3.1.10). Catalysed by enoyl-[acyl-carrier protein] reductase I: Rmar_0386.
- Octanoyl-[acp] + Malonyl-[acyl-carrier protein] <=> 3-Oxodecanoyl-[acp]. Octanoyl-[acp] + Malonyl-[acyl-carrier protein] <=> 3-Oxodecanoyl-[acp] + CO2 + Acyl-carrier protein (R04960, EC 2.3.1.179). Catalysed by 3-oxoacyl-[acyl-carrier-protein] synthase II: Rmar_2548, Rmar_2690.
- 3-Oxodecanoyl-[acp] <=> (3R)-3-Hydroxydecanoyl-[acyl-carrier protein]. (3R)-3-Hydroxydecanoyl-[acyl-carrier protein] + NADP+ <=> 3-Oxodecanoyl-[acp] + NADPH (R04534, EC 1.1.1.100). Catalysed by 3-oxoacyl-[acyl-carrier protein] reductase: Rmar_0816, Rmar_1167, Rmar_1603, Rmar_2136, Rmar_2450, Rmar_2612, Rmar_2801.
- trans-Dec-2-enoyl-[acp] <=> Decanoyl-[acp]. Decanoyl-[acp] + NAD+ <=> trans-Dec-2-enoyl-[acp] + NADH + H+ (R04961, EC 1.3.1.9). Catalysed by enoyl-[acyl-carrier protein] reductase I: Rmar_0386.
- trans-Dec-2-enoyl-[acp] <=> Decanoyl-[acp]. Decanoyl-[acp] + NADP+ <=> trans-Dec-2-enoyl-[acp] + NADPH + H+ (R04962, EC 1.3.1.10). Catalysed by enoyl-[acyl-carrier protein] reductase I: Rmar_0386.
- Decanoyl-[acp] + Malonyl-[acyl-carrier protein] <=> 3-Oxododecanoyl-[acp]. Decanoyl-[acp] + Malonyl-[acyl-carrier protein] <=> 3-Oxododecanoyl-[acp] + CO2 + Acyl-carrier protein (R04963, EC 2.3.1.179). Catalysed by 3-oxoacyl-[acyl-carrier-protein] synthase II: Rmar_2548, Rmar_2690.
- 3-Oxododecanoyl-[acp] <=> (3R)-3-Hydroxydodecanoyl-[acyl-carrier protein]. (3R)-3-Hydroxydodecanoyl-[acyl-carrier protein] + NADP+ <=> 3-Oxododecanoyl-[acp] + NADPH + H+ (R04964, EC 1.1.1.100). Catalysed by 3-oxoacyl-[acyl-carrier protein] reductase: Rmar_0816, Rmar_1167, Rmar_1603, Rmar_2136, Rmar_2450, Rmar_2612, Rmar_2801.
- trans-Dodec-2-enoyl-[acp] <=> Dodecanoyl-[acyl-carrier protein]. Dodecanoyl-[acyl-carrier protein] + NAD+ <=> trans-Dodec-2-enoyl-[acp] + NADH + H+ (R04724, EC 1.3.1.9). Catalysed by enoyl-[acyl-carrier protein] reductase I: Rmar_0386.
- trans-Dodec-2-enoyl-[acp] <=> Dodecanoyl-[acyl-carrier protein]. Dodecanoyl-[acyl-carrier protein] + NADP+ <=> trans-Dodec-2-enoyl-[acp] + NADPH + H+ (R04725, EC 1.3.1.10). Catalysed by enoyl-[acyl-carrier protein] reductase I: Rmar_0386.
- Dodecanoyl-[acyl-carrier protein] + Malonyl-[acyl-carrier protein] <=> 3-Oxotetradecanoyl-[acp]. Dodecanoyl-[acyl-carrier protein] + Malonyl-[acyl-carrier protein] <=> 3-Oxotetradecanoyl-[acp] + CO2 + Acyl-carrier protein (R04726, EC 2.3.1.179). Catalysed by 3-oxoacyl-[acyl-carrier-protein] synthase II: Rmar_2548, Rmar_2690.
- 3-Oxotetradecanoyl-[acp] <=> (3R)-3-Hydroxytetradecanoyl-[acyl-carrier protein]. (3R)-3-Hydroxytetradecanoyl-[acyl-carrier protein] + NADP+ <=> 3-Oxotetradecanoyl-[acp] + NADPH + H+ (R04566, EC 1.1.1.100). Catalysed by 3-oxoacyl-[acyl-carrier protein] reductase: Rmar_0816, Rmar_1167, Rmar_1603, Rmar_2136, Rmar_2450, Rmar_2612, Rmar_2801.
- trans-Tetradec-2-enoyl-[acp] <=> Tetradecanoyl-[acp]. Tetradecanoyl-[acp] + NAD+ <=> trans-Tetradec-2-enoyl-[acp] + NADH + H+ (R04966, EC 1.3.1.9). Catalysed by enoyl-[acyl-carrier protein] reductase I: Rmar_0386.
- trans-Tetradec-2-enoyl-[acp] <=> Tetradecanoyl-[acp]. Tetradecanoyl-[acp] + NADP+ <=> trans-Tetradec-2-enoyl-[acp] + NADPH + H+ (R04967, EC 1.3.1.10). Catalysed by enoyl-[acyl-carrier protein] reductase I: Rmar_0386.
- Tetradecanoyl-[acp] + Malonyl-[acyl-carrier protein] <=> 3-Oxohexadecanoyl-[acp]. Tetradecanoyl-[acp] + Malonyl-[acyl-carrier protein] <=> 3-Oxohexadecanoyl-[acp] + CO2 + Acyl-carrier protein (R04968, EC 2.3.1.179). Catalysed by 3-oxoacyl-[acyl-carrier-protein] synthase II: Rmar_2548, Rmar_2690.
- 3-Oxohexadecanoyl-[acp] <=> (3R)-3-Hydroxypalmitoyl-[acyl-carrier protein]. (3R)-3-Hydroxypalmitoyl-[acyl-carrier protein] + NADP+ <=> 3-Oxohexadecanoyl-[acp] + NADPH + H+ (R04543, EC 1.1.1.100). Catalysed by 3-oxoacyl-[acyl-carrier protein] reductase: Rmar_0816, Rmar_1167, Rmar_1603, Rmar_2136, Rmar_2450, Rmar_2612, Rmar_2801.
- trans-Hexadec-2-enoyl-[acp] <=> Hexadecanoyl-[acp]. Hexadecanoyl-[acp] + NAD+ <=> trans-Hexadec-2-enoyl-[acp] + NADH + H+ (R04969, EC 1.3.1.9). Catalysed by enoyl-[acyl-carrier protein] reductase I: Rmar_0386.
- trans-Hexadec-2-enoyl-[acp] <=> Hexadecanoyl-[acp]. Hexadecanoyl-[acp] + NADP+ <=> trans-Hexadec-2-enoyl-[acp] + NADPH + H+ (R04970, EC 1.3.1.10). Catalysed by enoyl-[acyl-carrier protein] reductase I: Rmar_0386.
- (25R)-3alpha,7alpha,12alpha-Trihydroxy-5beta-cholestan-26-oyl-CoA <=> (25S)-3alpha,7alpha,12alpha-Trihydroxy-5beta-cholestan-26-oyl-CoA (R08734, EC 5.1.99.4). Catalysed by alpha-methylacyl-CoA racemase: Rmar_2199.
- (25R)-3alpha,7alpha-Dihydroxy-5beta-cholestanoyl-CoA <=> (25S)-3alpha,7alpha-Dihydroxy-5beta-cholestanoyl-CoA (R08739, EC 5.1.99.4). Catalysed by alpha-methylacyl-CoA racemase: Rmar_2199.
- 3-Oxopropanoate <=> 3-Hydroxypropanoate. 3-Hydroxypropanoate + NADP+ <=> 3-Oxopropanoate + NADPH + H+ (R09289, EC 1.1.1.-). Catalysed by 3-hydroxy acid dehydrogenase / malonic semialdehyde reductase: Rmar_0154.
- 3-Hydroxypropionyl-CoA <=> Propenoyl-CoA. 3-Hydroxypropionyl-CoA <=> Propenoyl-CoA + H2O (R03045, EC 4.2.1.17). Catalysed by 3-hydroxyacyl-CoA dehydrogenase / enoyl-CoA hydratase / 3-hydroxybutyryl-CoA epimerase: Rmar_1469.
- Propenoyl-CoA <=> Propanoyl-CoA. Propanoyl-CoA + NADP+ <=> Propenoyl-CoA + NADPH + H+ (R00919, EC 1.3.1.-). Catalysed by acrylyl-CoA reductase (NADPH): Rmar_1419.
- 7,9,12-Octaketide intermediate 3 <=> Octaketide bicyclic intermediate. 7,9,12-Octaketide intermediate 3 <=> Octaketide bicyclic intermediate + H2O (R09305, EC 4.-.-.-). Catalysed by cyclase: Rmar_0583.
- Catechol <=> 2-Hydroxymuconate semialdehyde. Catechol + Oxygen <=> 2-Hydroxymuconate semialdehyde (R00816, EC 1.13.11.2). Catalysed by catechol 2,3-dioxygenase: Rmar_2383.
- 4-Methylcatechol <=> 2-Hydroxy-5-methyl-cis,cis-muconic semialdehyde. 4-Methylcatechol + Oxygen <=> 2-Hydroxy-5-methyl-cis,cis-muconic semialdehyde (R05295, EC 1.13.11.2). Catalysed by catechol 2,3-dioxygenase: Rmar_2383.
- 3-Oxo-OPC8-CoA <=> OPC6-CoA. OPC6-CoA + Acetyl-CoA <=> CoA + 3-Oxo-OPC8-CoA (R07891, EC 2.3.1.16). Catalysed by acetyl-CoA acyltransferase: Rmar_1706.
- 3-Oxo-OPC6-CoA <=> OPC4-CoA. OPC4-CoA + Acetyl-CoA <=> CoA + 3-Oxo-OPC6-CoA (R07895, EC 2.3.1.16). Catalysed by acetyl-CoA acyltransferase: Rmar_1706.
- 3-Oxo-OPC4-CoA <=> (+)-7-Isojasmonic acid CoA. (+)-7-Isojasmonic acid CoA + Acetyl-CoA <=> CoA + 3-Oxo-OPC4-CoA (R07899, EC 2.3.1.16). Catalysed by acetyl-CoA acyltransferase: Rmar_1706.
- (R)-3-Hydroxybutanoyl-CoA <=> Crotonoyl-CoA. (R)-3-Hydroxybutanoyl-CoA <=> Crotonoyl-CoA + H2O (R03027, EC 4.2.1.55). Catalysed by 3-hydroxybutyryl-CoA dehydratase: Rmar_2748.
- 2-Oxoglutarate <=> L-Glutamate. L-Glutamate + NADP+ + H2O <=> 2-Oxoglutarate + Ammonia + NADPH + H+ (R00248, EC 1.4.1.13, 1.4.1.3). Catalysed by glutamate dehydrogenase (NAD(P)+): Rmar_2129; glutamate synthase (NADPH) large chain: Rmar_1260; glutamate synthase (NADPH) small chain: Rmar_1261.
- D-Erythrose 4-phosphate + Glycerone phosphate <=> Sedoheptulose 1,7-bisphosphate. Sedoheptulose 1,7-bisphosphate <=> Glycerone phosphate + D-Erythrose 4-phosphate (R01829, EC 4.1.2.13). Catalysed by fructose-bisphosphate aldolase, class I: Rmar_2101.
- 5'-Methylthioadenosine <=> S-Methyl-5-thio-D-ribose 1-phosphate. 5'-Methylthioadenosine + Orthophosphate <=> Adenine + S-Methyl-5-thio-D-ribose 1-phosphate (R01402, EC 2.4.2.28). Catalysed by purine-nucleoside/S-methyl-5'-thioadenosine phosphorylase / adenosine deaminase: Rmar_0152.
- S-Methyl-5-thio-D-ribose 1-phosphate <=> S-Methyl-5-thio-D-ribulose 1-phosphate (R04420, EC 5.3.1.23). Catalysed by methylthioribose-1-phosphate isomerase: Rmar_1491.
- 5-Oxopentanoate <=> Glutarate. 5-Oxopentanoate + NAD+ + H2O <=> Glutarate + NADH + H+ (R02401, EC 1.2.1.20). Catalysed by succinate-semialdehyde dehydrogenase / glutarate-semialdehyde dehydrogenase: Rmar_2008.
- (S)-2-Hydroxyglutarate <=> 2-Oxoglutarate. (S)-2-Hydroxyglutarate + Quinone <=> 2-Oxoglutarate + Hydroquinone (R12217, EC 1.1.5.13). Catalysed by (S)-2-hydroxyglutarate dehydrogenase: Rmar_2522.
- Glutaryl-CoA <=> Crotonoyl-CoA. Glutaryl-CoA + Electron-transferring flavoprotein <=> Crotonoyl-CoA + Reduced electron-transferring flavoprotein + CO2 (R02488, EC 1.3.8.6). Catalysed by glutaryl-CoA dehydrogenase: Rmar_1436.
- UDP-2,3-bis(3-hydroxytetradecanoyl)glucosamine <=> Lipid X. UDP-2,3-bis(3-hydroxytetradecanoyl)glucosamine + H2O <=> UMP + Lipid X (R04549, EC 3.6.1.54). Catalysed by UDP-2,3-diacylglucosamine hydrolase: Rmar_0275.
- 2-Phosphoglycolate <=> Glycolate. 2-Phosphoglycolate + H2O <=> Glycolate + Orthophosphate (R01334, EC 3.1.3.18). Catalysed by phosphoglycolate phosphatase: Rmar_1353.
- 2-Methoxy-6-all-trans-polyprenyl-1,4-benzoquinol <=> 5-Methoxy-2-methyl-3-(all-trans-polyprenyl)benzene-1,4-diol. S-Adenosyl-L-methionine + 2-Methoxy-6-all-trans-polyprenyl-1,4-benzoquinol <=> S-Adenosyl-L-homocysteine + 5-Methoxy-2-methyl-3-(all-trans-polyprenyl)benzene-1,4-diol (R09737, EC 2.1.1.201). Catalysed by demethylmenaquinone methyltransferase / 2-methoxy-6-polyprenyl-1,4-benzoquinol methylase: Rmar_2332.
- UDP-glucose <=> UDP-glucuronate. UDP-glucose + H2O + 2 NAD+ <=> UDP-glucuronate + 2 NADH + 2 H+ (R00286, EC 1.1.1.22). Catalysed by UDPglucose 6-dehydrogenase: Rmar_1859.
- beta-D-Glucuronoside <=> D-Glucuronate. H2O + beta-D-Glucuronoside <=> D-Glucuronate + Alcohol (R01478, EC 3.2.1.31). Catalysed by beta-glucuronidase: Rmar_1185.
